One subsystem of AGORA2 Pseudomonas sp HPB0071, a genome-scale metabolic model of Pseudomonas sp HPB0071, version 2.01: 8 reactions and 12 genes.
Reactions are grouped by the subsystem they have in other AGORA2 strains.

1. (5-Glutamyl)-peptide:amino-acid 5-glutamyltransferase, EC 2.3.2.2
   L-3-Cyanoalanine + L-glutamate + H+ <=> gamma-Glutamyl-beta-cyanoalanine + H2O  (cytoplasm)
   Genes: HMPREF1487_RS10440 or HMPREF1487_RS17950 or HMPREF1487_RS19835

2. (5-Glutamyl)-peptide:amino-acid 5-glutamyltransferase, EC 2.3.2.2
   L-3-Cyanoalanine + L-glutamate + 2 H+ => gamma-Glutamyl-3-aminopropiononitrile + CO2 + H2O  (cytoplasm)
   Genes: HMPREF1487_RS10440 or HMPREF1487_RS19835 or HMPREF1487_RS17950

3. Alanyl Aminopeptidase (Cys-Gly), EC 3.4.11.1, 3.4.11.2, 3.4.11.23, 3.4.13.-, 3.4.13.18
   L-cysteinylglycine + H2O => L-cysteine + Glycine  (cytoplasm)
   Genes: HMPREF1487_RS20830 or HMPREF1487_RS14310 or HMPREF1487_RS04165 or HMPREF1487_RS17215

4. Gamma-Glutamylcysteine Synthetase, EC 6.3.2.2
   ATP + L-cysteine + L-glutamate => ADP + gamma-L-Glutamyl-L-cysteine + H+ + phosphate  (cytoplasm)
   Genes: HMPREF1487_RS10975

5. Glutathione Synthetase, EC 6.3.2.3
   ATP + gamma-L-Glutamyl-L-cysteine + Glycine => ADP + Reduced glutathione + H+ + phosphate  (cytoplasm)
   Genes: HMPREF1487_RS04400

6. Glutathione Peroxidase, EC 1.11.1.9
   2 Reduced glutathione + Hydrogen peroxide => Oxidized glutathione + 2 H2O  (cytoplasm)
   Genes: HMPREF1487_RS01825 or HMPREF1487_RS05375

7. glutathione disulfide reductase, EC 1.8.1.7
   2 Reduced glutathione + NADP+ <=> Oxidized glutathione + H+ + NADPH  (cytoplasm)
   Genes: HMPREF1487_RS17800

8. Gamma-glutamyltransferase, EC 2.3.2.2
   L-cysteinylglycine + L-glutamate => Reduced glutathione + H2O  (cytoplasm)
   Genes: HMPREF1487_RS10440 or HMPREF1487_RS19835 or HMPREF1487_RS17950

Subsystem: Glutathione metabolism